ecModel_batch (SysBioChalmers/EnzymeConstrained_humanModels): Chondroitin / heparan sulfate biosynthesis
Organism: Homo sapiens
106 reactions and 27 genes.

1. (No1) (HMR_7200No1)
   L-serine [endoplasmic reticulum] + UDP-xylose [endoplasmic reticulum] + 0.0076523 prot_Q9H1B5 [extracellular] → H+ [endoplasmic reticulum] + UDP [endoplasmic reticulum] + Xyl-L-Ser [endoplasmic reticulum]
   Genes: XYLT2

2. (No1) (HMR_7202No1)
   UDP-galactose [Golgi apparatus] + Xyl-L-Ser [Golgi apparatus] + 5.4616e-08 prot_Q9UBV7 [extracellular] → Gal-Xyl-L-Ser [Golgi apparatus] + H+ [Golgi apparatus] + UDP [Golgi apparatus]
   Genes: B4GALT7

3. (No1) (HMR_7203No1)
   Gal-Xyl-L-Ser [Golgi apparatus] + UDP-galactose [Golgi apparatus] + 5.4616e-08 prot_Q96L58 [extracellular] → Gal2-Xyl-L-Ser [Golgi apparatus] + H+ [Golgi apparatus] + UDP [Golgi apparatus]
   Genes: B3GALT6

4. (No1) (HMR_7205No1)
   Gal2-Xyl-L-Ser [Golgi apparatus] + UDP-glucuronate [Golgi apparatus] + 0.00013072 prot_O94766 [extracellular] → 3-beta-D-glucuronosyl-3-beta-D-galactosyl-4-beta-D-galactosyl-O-beta-D-xylosylprotein [Golgi apparatus] + H+ [Golgi apparatus] + UDP [Golgi apparatus]
   Genes: B3GAT3

5. (No1) (HMR_7206No1)
   3-beta-D-glucuronosyl-3-beta-D-galactosyl-4-beta-D-galactosyl-O-beta-D-xylosylprotein [Golgi apparatus] + UDP-N-acetyl-D-galactosamine [Golgi apparatus] + 8.0051e-05 prot_Q8N6G5 [extracellular] → chondroitin sulfate precursor (GalNAc-GlcA-(Gal)2-Xyl-L-Ser (protein)) [Golgi apparatus] + H+ [Golgi apparatus] + UDP [Golgi apparatus]
   Genes: CSGALNACT2

6. (arm) (arm_HMR_7491)
   chondroitin sulfate precursor (GalNAc-GlcA-(Gal)2-Xyl-L-Ser (protein)) + 2 PAPS → pmet_HMR_7491  (Golgi apparatus)
   Genes: CHST12 or CHST14 or CHST11

7. (No1) (HMR_7491No1)
   pmet_HMR_7491 [Golgi apparatus] + 55.5556 prot_Q9NRB3 [extracellular] → chondroitin sulfate A (GalNAc4S-GlcA), B (IdoA2S-GalNAc4S), and E (GalNAc4,6diS-GlcA), precursor 1 [Golgi apparatus] + 2 H+ [Golgi apparatus] + 2 PAP [Golgi apparatus]
   Genes: CHST12

8. (No1) (HMR_7492No1)
   chondroitin sulfate A (GalNAc4S-GlcA), B (IdoA2S-GalNAc4S), and E (GalNAc4,6diS-GlcA), precursor 1 [Golgi apparatus] + 2 PAPS [Golgi apparatus] + 1.0769 prot_Q9NS84 [extracellular] → chondroitin sulfate E (GalNAc4,6diS-GlcA), precursor 2 [Golgi apparatus] + 2 H+ [Golgi apparatus] + 2 PAP [Golgi apparatus]
   Genes: CHST7

9. (arm) (arm_HMR_7493)
   chondroitin sulfate E (GalNAc4,6diS-GlcA), precursor 2 + UDP-glucuronate → pmet_HMR_7493  (Golgi apparatus)
   Genes: CHPF2 or CHPF or CHSY1

10. (No1) (HMR_7493No1)
   pmet_HMR_7493 [Golgi apparatus] + 5.0875e-08 prot_Q9P2E5 [extracellular] → chondroitin sulfate E (GalNAc4,6diS-GlcA), precursor 3 [Golgi apparatus] + H+ [Golgi apparatus] + UDP [Golgi apparatus]
   Genes: CHPF2

11. (arm) (arm_HMR_7494)
   chondroitin sulfate E (GalNAc4,6diS-GlcA), precursor 3 + UDP-N-acetylglucosamine → pmet_HMR_7494  (Golgi apparatus)
   Genes: CHPF or CHSY1 or CSGALNACT2

12. (No1) (HMR_7494No1)
   0.002451 prot_Q8IZ52 [extracellular] + pmet_HMR_7494 [Golgi apparatus] → chondroitin sulfate E (GalNAc4,6diS-GlcA), precursor 4 [Golgi apparatus] + H+ [Golgi apparatus] + UDP [Golgi apparatus]
   Genes: CHPF

13. (arm) (arm_HMR_7551)
   chondroitin sulfate E (GalNAc4,6diS-GlcA), precursor 4 + PAPS → pmet_HMR_7551  (Golgi apparatus)
   Genes: CHST12 or CHST14 or CHST11

14. (No1) (HMR_7551No1)
   55.5556 prot_Q9NRB3 [extracellular] + pmet_HMR_7551 [Golgi apparatus] → chondroitin sulfate E (GalNAc4,6diS-GlcA), precursor 5a [Golgi apparatus] + H+ [Golgi apparatus] + PAP [Golgi apparatus]
   Genes: CHST12

15. (No1) (HMR_7553No1)
   chondroitin sulfate E (GalNAc4,6diS-GlcA), precursor 5a [Golgi apparatus] + PAPS [Golgi apparatus] + 1.0769 prot_Q9NS84 [extracellular] → chondroitin sulfate E (GalNAc4,6diS-GlcA) proteoglycan [Golgi apparatus] + H+ [Golgi apparatus] + PAP [Golgi apparatus]
   Genes: CHST7

16. (No2) (HMR_7551No2)
   0.00053419 prot_Q8NCH0 [extracellular] + pmet_HMR_7551 [Golgi apparatus] → chondroitin sulfate E (GalNAc4,6diS-GlcA), precursor 5a [Golgi apparatus] + H+ [Golgi apparatus] + PAP [Golgi apparatus]
   Genes: CHST14

17. (No3) (HMR_7551No3)
   55.5556 prot_Q9NPF2 [extracellular] + pmet_HMR_7551 [Golgi apparatus] → chondroitin sulfate E (GalNAc4,6diS-GlcA), precursor 5a [Golgi apparatus] + H+ [Golgi apparatus] + PAP [Golgi apparatus]
   Genes: CHST11

18. (arm) (arm_HMR_7552)
   chondroitin sulfate E (GalNAc4,6diS-GlcA), precursor 4 + PAPS → pmet_HMR_7552  (Golgi apparatus)
   Genes: CHST3 or CHST7 or CHST15

19. (No1) (HMR_7552No1)
   1.0769 prot_Q7LGC8 [extracellular] + pmet_HMR_7552 [Golgi apparatus] → chondroitin sulfate E (GalNAc4,6diS-GlcA), precursor 5b [Golgi apparatus] + H+ [Golgi apparatus] + PAP [Golgi apparatus]
   Genes: CHST3

20. (No2) (HMR_7552No2)
   1.0769 prot_Q9NS84 [extracellular] + pmet_HMR_7552 [Golgi apparatus] → chondroitin sulfate E (GalNAc4,6diS-GlcA), precursor 5b [Golgi apparatus] + H+ [Golgi apparatus] + PAP [Golgi apparatus]
   Genes: CHST7

21. (No3) (HMR_7552No3)
   0.00053419 prot_Q7LFX5 [extracellular] + pmet_HMR_7552 [Golgi apparatus] → chondroitin sulfate E (GalNAc4,6diS-GlcA), precursor 5b [Golgi apparatus] + H+ [Golgi apparatus] + PAP [Golgi apparatus]
   Genes: CHST15

22. (No2) (HMR_7494No2)
   0.002451 prot_Q86X52 [extracellular] + pmet_HMR_7494 [Golgi apparatus] → chondroitin sulfate E (GalNAc4,6diS-GlcA), precursor 4 [Golgi apparatus] + H+ [Golgi apparatus] + UDP [Golgi apparatus]
   Genes: CHSY1

23. (No3) (HMR_7494No3)
   0.00029869 prot_Q8N6G5 [extracellular] + pmet_HMR_7494 [Golgi apparatus] → chondroitin sulfate E (GalNAc4,6diS-GlcA), precursor 4 [Golgi apparatus] + H+ [Golgi apparatus] + UDP [Golgi apparatus]
   Genes: CSGALNACT2

24. (No2) (HMR_7493No2)
   pmet_HMR_7493 [Golgi apparatus] + 0.002451 prot_Q8IZ52 [extracellular] → chondroitin sulfate E (GalNAc4,6diS-GlcA), precursor 3 [Golgi apparatus] + H+ [Golgi apparatus] + UDP [Golgi apparatus]
   Genes: CHPF

25. (No3) (HMR_7493No3)
   pmet_HMR_7493 [Golgi apparatus] + 0.002451 prot_Q86X52 [extracellular] → chondroitin sulfate E (GalNAc4,6diS-GlcA), precursor 3 [Golgi apparatus] + H+ [Golgi apparatus] + UDP [Golgi apparatus]
   Genes: CHSY1

26. (arm) (arm_HMR_7495)
   chondroitin sulfate A (GalNAc4S-GlcA), B (IdoA2S-GalNAc4S), and E (GalNAc4,6diS-GlcA), precursor 1 + UDP-glucuronate → pmet_HMR_7495  (Golgi apparatus)
   Genes: CHPF2 or CHPF or CHSY1

27. (No1) (HMR_7495No1)
   5.0875e-08 prot_Q9P2E5 [extracellular] + pmet_HMR_7495 [Golgi apparatus] → chondroitin sulfate A (GalNAc4S-GlcA) and B (IdoA2S-GalNAc4S), precursor 2 [Golgi apparatus] + H+ [Golgi apparatus] + UDP [Golgi apparatus]
   Genes: CHPF2

28. (arm) (arm_HMR_7496)
   chondroitin sulfate A (GalNAc4S-GlcA) and B (IdoA2S-GalNAc4S), precursor 2 + UDP-N-acetylglucosamine → pmet_HMR_7496  (Golgi apparatus)
   Genes: CHPF or CHSY1 or CSGALNACT2

29. (No1) (HMR_7496No1)
   0.002451 prot_Q8IZ52 [extracellular] + pmet_HMR_7496 [Golgi apparatus] → chondroitin sulfate A (GalNAc4S-GlcA) and B (IdoA2S-GalNAc4S), precursor 3 [Golgi apparatus] + H+ [Golgi apparatus] + UDP [Golgi apparatus]
   Genes: CHPF

30. HMR_7497
   chondroitin sulfate A (GalNAc4S-GlcA) and B (IdoA2S-GalNAc4S), precursor 3 → chondroitin sulfate B (IdoA2S-GalNAc4S), precursor 4  (Golgi apparatus)

31. (arm) (arm_HMR_7509)
   chondroitin sulfate B (IdoA2S-GalNAc4S), precursor 4 + PAPS → pmet_HMR_7509  (Golgi apparatus)
   Genes: CHST12 or CHST14 or CHST11

32. (No1) (HMR_7509No1)
   55.5556 prot_Q9NRB3 [extracellular] + pmet_HMR_7509 [Golgi apparatus] → chondroitin sulfate B (IdoA2S-GalNAc4s), precursor 5 [Golgi apparatus] + H+ [Golgi apparatus] + PAP [Golgi apparatus]
   Genes: CHST12

33. (arm) (arm_HMR_7510)
   chondroitin sulfate B (IdoA2S-GalNAc4s), precursor 5 + PAPS → pmet_HMR_7510  (Golgi apparatus)
   Genes: DSE or UST

34. (No1) (HMR_7510No1)
   pmet_HMR_7510 [Golgi apparatus] + 2.3148e-08 prot_Q9UL01 [extracellular] → chondroitin sulfate B - dermatan sulfate (IdoA2S-GalNAc4S) proteoglycan [Golgi apparatus] + H+ [Golgi apparatus] + PAP [Golgi apparatus]
   Genes: DSE

35. (No2) (HMR_7510No2)
   0.00053419 prot_Q9Y2C2 [extracellular] + pmet_HMR_7510 [Golgi apparatus] → chondroitin sulfate B - dermatan sulfate (IdoA2S-GalNAc4S) proteoglycan [Golgi apparatus] + H+ [Golgi apparatus] + PAP [Golgi apparatus]
   Genes: UST

36. (No2) (HMR_7509No2)
   0.00053419 prot_Q8NCH0 [extracellular] + pmet_HMR_7509 [Golgi apparatus] → chondroitin sulfate B (IdoA2S-GalNAc4s), precursor 5 [Golgi apparatus] + H+ [Golgi apparatus] + PAP [Golgi apparatus]
   Genes: CHST14

37. (No3) (HMR_7509No3)
   55.5556 prot_Q9NPF2 [extracellular] + pmet_HMR_7509 [Golgi apparatus] → chondroitin sulfate B (IdoA2S-GalNAc4s), precursor 5 [Golgi apparatus] + H+ [Golgi apparatus] + PAP [Golgi apparatus]
   Genes: CHST11

38. (arm) (arm_HMR_7498)
   chondroitin sulfate A (GalNAc4S-GlcA) and B (IdoA2S-GalNAc4S), precursor 3 + PAPS → pmet_HMR_7498  (Golgi apparatus)
   Genes: CHST12 or CHST14 or CHST11

39. (No1) (HMR_7498No1)
   55.5556 prot_Q9NRB3 [extracellular] + pmet_HMR_7498 [Golgi apparatus] → chondroitin sulfate A (GalNAc4S-GlcA) proteoglycan [Golgi apparatus] + H+ [Golgi apparatus] + PAP [Golgi apparatus]
   Genes: CHST12

40. (No2) (HMR_7498No2)
   0.00053419 prot_Q8NCH0 [extracellular] + pmet_HMR_7498 [Golgi apparatus] → chondroitin sulfate A (GalNAc4S-GlcA) proteoglycan [Golgi apparatus] + H+ [Golgi apparatus] + PAP [Golgi apparatus]
   Genes: CHST14

41. (No3) (HMR_7498No3)
   55.5556 prot_Q9NPF2 [extracellular] + pmet_HMR_7498 [Golgi apparatus] → chondroitin sulfate A (GalNAc4S-GlcA) proteoglycan [Golgi apparatus] + H+ [Golgi apparatus] + PAP [Golgi apparatus]
   Genes: CHST11

42. (No2) (HMR_7496No2)
   0.002451 prot_Q86X52 [extracellular] + pmet_HMR_7496 [Golgi apparatus] → chondroitin sulfate A (GalNAc4S-GlcA) and B (IdoA2S-GalNAc4S), precursor 3 [Golgi apparatus] + H+ [Golgi apparatus] + UDP [Golgi apparatus]
   Genes: CHSY1

43. (No3) (HMR_7496No3)
   0.00029869 prot_Q8N6G5 [extracellular] + pmet_HMR_7496 [Golgi apparatus] → chondroitin sulfate A (GalNAc4S-GlcA) and B (IdoA2S-GalNAc4S), precursor 3 [Golgi apparatus] + H+ [Golgi apparatus] + UDP [Golgi apparatus]
   Genes: CSGALNACT2

44. (No2) (HMR_7495No2)
   0.002451 prot_Q8IZ52 [extracellular] + pmet_HMR_7495 [Golgi apparatus] → chondroitin sulfate A (GalNAc4S-GlcA) and B (IdoA2S-GalNAc4S), precursor 2 [Golgi apparatus] + H+ [Golgi apparatus] + UDP [Golgi apparatus]
   Genes: CHPF

45. (No3) (HMR_7495No3)
   0.002451 prot_Q86X52 [extracellular] + pmet_HMR_7495 [Golgi apparatus] → chondroitin sulfate A (GalNAc4S-GlcA) and B (IdoA2S-GalNAc4S), precursor 2 [Golgi apparatus] + H+ [Golgi apparatus] + UDP [Golgi apparatus]
   Genes: CHSY1

46. (No2) (HMR_7491No2)
   pmet_HMR_7491 [Golgi apparatus] + 0.00053419 prot_Q8NCH0 [extracellular] → chondroitin sulfate A (GalNAc4S-GlcA), B (IdoA2S-GalNAc4S), and E (GalNAc4,6diS-GlcA), precursor 1 [Golgi apparatus] + 2 H+ [Golgi apparatus] + 2 PAP [Golgi apparatus]
   Genes: CHST14

47. (No3) (HMR_7491No3)
   pmet_HMR_7491 [Golgi apparatus] + 55.5556 prot_Q9NPF2 [extracellular] → chondroitin sulfate A (GalNAc4S-GlcA), B (IdoA2S-GalNAc4S), and E (GalNAc4,6diS-GlcA), precursor 1 [Golgi apparatus] + 2 H+ [Golgi apparatus] + 2 PAP [Golgi apparatus]
   Genes: CHST11

48. (arm) (arm_HMR_7519)
   chondroitin sulfate precursor (GalNAc-GlcA-(Gal)2-Xyl-L-Ser (protein)) + 2 PAPS → pmet_HMR_7519  (Golgi apparatus)
   Genes: CHST3 or CHST7 or CHST15

49. (No1) (HMR_7519No1)
   pmet_HMR_7519 [Golgi apparatus] + 1.0769 prot_Q7LGC8 [extracellular] → chondroitin sulfate C (GalNAc6S-GlcA) and D (GlcNAc6S-GlcA2S), precursor 1 [Golgi apparatus] + 2 H+ [Golgi apparatus] + 2 PAP [Golgi apparatus]
   Genes: CHST3

50. (arm) (arm_HMR_7520)
   chondroitin sulfate C (GalNAc6S-GlcA) and D (GlcNAc6S-GlcA2S), precursor 1 + UDP-glucuronate → pmet_HMR_7520  (Golgi apparatus)
   Genes: CHPF2 or CHPF or CHSY1

51. (No1) (HMR_7520No1)
   5.0875e-08 prot_Q9P2E5 [extracellular] + pmet_HMR_7520 [Golgi apparatus] → chondroitin sulfate C (GalNAc6S-GlcA), precursor 2 [Golgi apparatus] + H+ [Golgi apparatus] + UDP [Golgi apparatus]
   Genes: CHPF2

52. (arm) (arm_HMR_7521)
   chondroitin sulfate C (GalNAc6S-GlcA), precursor 2 + UDP-N-acetylglucosamine → pmet_HMR_7521  (Golgi apparatus)
   Genes: CHPF or CHSY1 or CSGALNACT2

53. (No1) (HMR_7521No1)
   0.002451 prot_Q8IZ52 [extracellular] + pmet_HMR_7521 [Golgi apparatus] → chondroitin sulfate C (GalNAc6S-GlcA), precursor 3 [Golgi apparatus] + H+ [Golgi apparatus] + UDP [Golgi apparatus]
   Genes: CHPF

54. (arm) (arm_HMR_7522)
   chondroitin sulfate C (GalNAc6S-GlcA), precursor 3 + PAPS → pmet_HMR_7522  (Golgi apparatus)
   Genes: CHST3 or CHST7 or CHST15

55. (No1) (HMR_7522No1)
   1.0769 prot_Q7LGC8 [extracellular] + pmet_HMR_7522 [Golgi apparatus] → chondroitin sulfate C (GalNAc6S-GlcA) proteoglycan [Golgi apparatus] + H+ [Golgi apparatus] + PAP [Golgi apparatus]
   Genes: CHST3

56. (No2) (HMR_7522No2)
   1.0769 prot_Q9NS84 [extracellular] + pmet_HMR_7522 [Golgi apparatus] → chondroitin sulfate C (GalNAc6S-GlcA) proteoglycan [Golgi apparatus] + H+ [Golgi apparatus] + PAP [Golgi apparatus]
   Genes: CHST7

57. (No3) (HMR_7522No3)
   0.00053419 prot_Q7LFX5 [extracellular] + pmet_HMR_7522 [Golgi apparatus] → chondroitin sulfate C (GalNAc6S-GlcA) proteoglycan [Golgi apparatus] + H+ [Golgi apparatus] + PAP [Golgi apparatus]
   Genes: CHST15

58. (No2) (HMR_7521No2)
   0.002451 prot_Q86X52 [extracellular] + pmet_HMR_7521 [Golgi apparatus] → chondroitin sulfate C (GalNAc6S-GlcA), precursor 3 [Golgi apparatus] + H+ [Golgi apparatus] + UDP [Golgi apparatus]
   Genes: CHSY1

59. (No3) (HMR_7521No3)
   0.00029869 prot_Q8N6G5 [extracellular] + pmet_HMR_7521 [Golgi apparatus] → chondroitin sulfate C (GalNAc6S-GlcA), precursor 3 [Golgi apparatus] + H+ [Golgi apparatus] + UDP [Golgi apparatus]
   Genes: CSGALNACT2

60. (No2) (HMR_7520No2)
   0.002451 prot_Q8IZ52 [extracellular] + pmet_HMR_7520 [Golgi apparatus] → chondroitin sulfate C (GalNAc6S-GlcA), precursor 2 [Golgi apparatus] + H+ [Golgi apparatus] + UDP [Golgi apparatus]
   Genes: CHPF

61. (No3) (HMR_7520No3)
   0.002451 prot_Q86X52 [extracellular] + pmet_HMR_7520 [Golgi apparatus] → chondroitin sulfate C (GalNAc6S-GlcA), precursor 2 [Golgi apparatus] + H+ [Golgi apparatus] + UDP [Golgi apparatus]
   Genes: CHSY1

62. (No1) (HMR_7534No1)
   chondroitin sulfate C (GalNAc6S-GlcA) and D (GlcNAc6S-GlcA2S), precursor 1 [Golgi apparatus] + PAPS [Golgi apparatus] + 0.00053419 prot_Q9Y2C2 [extracellular] → chondroitin sulfate D (GlcNAc6S-GlcA2S) precursor 2 [Golgi apparatus] + H+ [Golgi apparatus] + PAP [Golgi apparatus]
   Genes: UST

63. (arm) (arm_HMR_7535)
   chondroitin sulfate D (GlcNAc6S-GlcA2S) precursor 2 + UDP-glucuronate → pmet_HMR_7535  (Golgi apparatus)
   Genes: CHPF2 or CHPF or CHSY1

64. (No1) (HMR_7535No1)
   5.0875e-08 prot_Q9P2E5 [extracellular] + pmet_HMR_7535 [Golgi apparatus] → chondroitin sulfate D (GlcNAc6S-GlcA2S), precursor 3 [Golgi apparatus] + H+ [Golgi apparatus] + UDP [Golgi apparatus]
   Genes: CHPF2

65. (arm) (arm_HMR_7536)
   chondroitin sulfate D (GlcNAc6S-GlcA2S), precursor 3 + UDP-N-acetylglucosamine → pmet_HMR_7536  (Golgi apparatus)
   Genes: CHPF or CHSY1 or CSGALNACT2

66. (No1) (HMR_7536No1)
   0.002451 prot_Q8IZ52 [extracellular] + pmet_HMR_7536 [Golgi apparatus] → chondroitin sulfate D (GlcNAc6S-GlcA2S), precursor 4 [Golgi apparatus] + H+ [Golgi apparatus] + UDP [Golgi apparatus]
   Genes: CHPF

67. (arm) (arm_HMR_7537)
   chondroitin sulfate D (GlcNAc6S-GlcA2S), precursor 4 + PAPS → pmet_HMR_7537  (Golgi apparatus)
   Genes: CHST3 or CHST7 or CHST15

68. (No1) (HMR_7537No1)
   1.0769 prot_Q7LGC8 [extracellular] + pmet_HMR_7537 [Golgi apparatus] → chondroitin sulfate D (GlcNAc6S-GlcA2S), precursor 5 [Golgi apparatus] + H+ [Golgi apparatus] + PAP [Golgi apparatus]
   Genes: CHST3

69. (No1) (HMR_7538No1)
   chondroitin sulfate D (GlcNAc6S-GlcA2S), precursor 5 [Golgi apparatus] + PAPS [Golgi apparatus] + 0.00053419 prot_Q9Y2C2 [extracellular] → chondroitin sulfate D (GlcNAc6S-GlcA2S) proteoglycan [Golgi apparatus] + H+ [Golgi apparatus] + PAP [Golgi apparatus]
   Genes: UST

70. (No2) (HMR_7537No2)
   1.0769 prot_Q9NS84 [extracellular] + pmet_HMR_7537 [Golgi apparatus] → chondroitin sulfate D (GlcNAc6S-GlcA2S), precursor 5 [Golgi apparatus] + H+ [Golgi apparatus] + PAP [Golgi apparatus]
   Genes: CHST7

71. (No3) (HMR_7537No3)
   0.00053419 prot_Q7LFX5 [extracellular] + pmet_HMR_7537 [Golgi apparatus] → chondroitin sulfate D (GlcNAc6S-GlcA2S), precursor 5 [Golgi apparatus] + H+ [Golgi apparatus] + PAP [Golgi apparatus]
   Genes: CHST15

72. (No2) (HMR_7536No2)
   0.002451 prot_Q86X52 [extracellular] + pmet_HMR_7536 [Golgi apparatus] → chondroitin sulfate D (GlcNAc6S-GlcA2S), precursor 4 [Golgi apparatus] + H+ [Golgi apparatus] + UDP [Golgi apparatus]
   Genes: CHSY1

73. (No3) (HMR_7536No3)
   0.00029869 prot_Q8N6G5 [extracellular] + pmet_HMR_7536 [Golgi apparatus] → chondroitin sulfate D (GlcNAc6S-GlcA2S), precursor 4 [Golgi apparatus] + H+ [Golgi apparatus] + UDP [Golgi apparatus]
   Genes: CSGALNACT2

74. (No2) (HMR_7535No2)
   0.002451 prot_Q8IZ52 [extracellular] + pmet_HMR_7535 [Golgi apparatus] → chondroitin sulfate D (GlcNAc6S-GlcA2S), precursor 3 [Golgi apparatus] + H+ [Golgi apparatus] + UDP [Golgi apparatus]
   Genes: CHPF

75. (No3) (HMR_7535No3)
   0.002451 prot_Q86X52 [extracellular] + pmet_HMR_7535 [Golgi apparatus] → chondroitin sulfate D (GlcNAc6S-GlcA2S), precursor 3 [Golgi apparatus] + H+ [Golgi apparatus] + UDP [Golgi apparatus]
   Genes: CHSY1

76. (No2) (HMR_7519No2)
   1.0769 prot_Q9NS84 [extracellular] + pmet_HMR_7519 [Golgi apparatus] → chondroitin sulfate C (GalNAc6S-GlcA) and D (GlcNAc6S-GlcA2S), precursor 1 [Golgi apparatus] + 2 H+ [Golgi apparatus] + 2 PAP [Golgi apparatus]
   Genes: CHST7

77. (No3) (HMR_7519No3)
   pmet_HMR_7519 [Golgi apparatus] + 0.00053419 prot_Q7LFX5 [extracellular] → chondroitin sulfate C (GalNAc6S-GlcA) and D (GlcNAc6S-GlcA2S), precursor 1 [Golgi apparatus] + 2 H+ [Golgi apparatus] + 2 PAP [Golgi apparatus]
   Genes: CHST15

78. (arm) (arm_HMR_7207)
   3-beta-D-glucuronosyl-3-beta-D-galactosyl-4-beta-D-galactosyl-O-beta-D-xylosylprotein + UDP-N-acetylglucosamine → pmet_HMR_7207  (Golgi apparatus)
   Genes: EXTL3 or EXTL2

79. (No1) (HMR_7207No1)
   pmet_HMR_7207 [Golgi apparatus] + 0.00029869 prot_O43909 [extracellular] → H+ [Golgi apparatus] + heparan sulfate, precursor 1 [Golgi apparatus] + UDP [Golgi apparatus]
   Genes: EXTL3

80. (No1) (HMR_7208No1)
   heparan sulfate, precursor 1 [Golgi apparatus] + UDP-glucuronate [Golgi apparatus] + 5.0875e-08 prot_Q16394 [extracellular] + 5.0875e-08 prot_Q93063 [extracellular] → H+ [Golgi apparatus] + heparan sulfate, precursor 2 [Golgi apparatus] + UDP [Golgi apparatus]
   Genes: EXT2 and EXT1

81. (arm) (arm_HMR_7209)
   heparan sulfate, precursor 2 + UDP-N-acetylglucosamine → pmet_HMR_7209  (Golgi apparatus)
   Genes: (EXT2 and EXT1) or EXTL3

82. (No1) (HMR_7209No1)
   0.00029869 prot_Q16394 [extracellular] + 0.00029869 prot_Q93063 [extracellular] + pmet_HMR_7209 [Golgi apparatus] → H+ [Golgi apparatus] + heparan sulfate, precursor 3 [Golgi apparatus] + UDP [Golgi apparatus]
   Genes: EXT2 and EXT1

83. (No1) (HMR_7210No1)
   heparan sulfate, precursor 3 [Golgi apparatus] + UDP-glucuronate [Golgi apparatus] + 5.0875e-08 prot_Q16394 [extracellular] + 5.0875e-08 prot_Q93063 [extracellular] → H+ [Golgi apparatus] + heparan sulfate, precursor 4 [Golgi apparatus] + UDP [Golgi apparatus]
   Genes: EXT2 and EXT1

84. (arm) (arm_HMR_7211)
   heparan sulfate, precursor 4 + UDP-N-acetylglucosamine → pmet_HMR_7211  (Golgi apparatus)
   Genes: (EXT2 and EXT1) or EXTL3

85. (No1) (HMR_7211No1)
   0.00029869 prot_Q16394 [extracellular] + 0.00029869 prot_Q93063 [extracellular] + pmet_HMR_7211 [Golgi apparatus] → H+ [Golgi apparatus] + heparan sulfate, precursor 5 [Golgi apparatus] + UDP [Golgi apparatus]
   Genes: EXT2 and EXT1

86. (No1) (HMR_7212No1)
   heparan sulfate, precursor 5 [Golgi apparatus] + UDP-glucuronate [Golgi apparatus] + 5.0875e-08 prot_Q16394 [extracellular] + 5.0875e-08 prot_Q93063 [extracellular] → H+ [Golgi apparatus] + heparan sulfate, precursor 6 [Golgi apparatus] + UDP [Golgi apparatus]
   Genes: EXT2 and EXT1

87. (arm) (arm_HMR_7213)
   heparan sulfate, precursor 6 + UDP-N-acetylglucosamine → pmet_HMR_7213  (Golgi apparatus)
   Genes: (EXT2 and EXT1) or EXTL3

88. (No1) (HMR_7213No1)
   0.00029869 prot_Q16394 [extracellular] + 0.00029869 prot_Q93063 [extracellular] + pmet_HMR_7213 [Golgi apparatus] → H+ [Golgi apparatus] + heparan sulfate, precursor 7 [Golgi apparatus] + UDP [Golgi apparatus]
   Genes: EXT2 and EXT1

89. (No1) (HMR_7214No1)
   heparan sulfate, precursor 7 [Golgi apparatus] + UDP-glucuronate [Golgi apparatus] + 5.0875e-08 prot_Q16394 [extracellular] + 5.0875e-08 prot_Q93063 [extracellular] → H+ [Golgi apparatus] + heparan sulfate, precursor 8 [Golgi apparatus] + UDP [Golgi apparatus]
   Genes: EXT2 and EXT1

90. (arm) (arm_HMR_7215)
   heparan sulfate, precursor 8 + UDP-N-acetylglucosamine → pmet_HMR_7215  (Golgi apparatus)
   Genes: (EXT2 and EXT1) or EXTL3

91. (No1) (HMR_7215No1)
   0.00029869 prot_Q16394 [extracellular] + 0.00029869 prot_Q93063 [extracellular] + pmet_HMR_7215 [Golgi apparatus] → H+ [Golgi apparatus] + heparan sulfate, precursor 9 [Golgi apparatus] + UDP [Golgi apparatus]
   Genes: EXT2 and EXT1

92. (arm) (arm_HMR_7216)
   4 H2O + heparan sulfate, precursor 9 + 4 PAPS → pmet_HMR_7216  (Golgi apparatus)
   Genes: NDST1 or NDST2

93. (No1) (HMR_7216No1)
   8.8113e-05 prot_P52848 [extracellular] + pmet_HMR_7216 [Golgi apparatus] → 4 acetate [Golgi apparatus] + 4 H+ [Golgi apparatus] + heparan sulfate, precursor 10 [Golgi apparatus] + 4 PAP [Golgi apparatus]
   Genes: NDST1

94. (No1) (HMR_7217No1)
   heparan sulfate, precursor 10 [Golgi apparatus] + 4.4803e-07 prot_O94923 [extracellular] → heparan sulfate, precursor 11 [Golgi apparatus]
   Genes: GLCE

95. (No1) (HMR_7218No1)
   heparan sulfate, precursor 11 [Golgi apparatus] + 2 PAPS [Golgi apparatus] + 0.00053419 prot_Q7LGA3 [extracellular] → 2 H+ [Golgi apparatus] + heparan sulfate, precursor 12 [Golgi apparatus] + 2 PAP [Golgi apparatus]
   Genes: HS2ST1

96. (No1) (HMR_7219No1)
   heparan sulfate, precursor 12 [Golgi apparatus] + 3 PAPS [Golgi apparatus] + 0.00053419 prot_O60243 [extracellular] → 3 H+ [Golgi apparatus] + heparan sulfate, precursor 13 [Golgi apparatus] + 3 PAP [Golgi apparatus]
   Genes: HS6ST1

97. (No1) (HMR_7220No1)
   heparan sulfate, precursor 13 [Golgi apparatus] + PAPS [Golgi apparatus] + 0.00053419 prot_O14792 [extracellular] → H+ [Golgi apparatus] + heparan sulfate, precursor 14 [Golgi apparatus] + PAP [Golgi apparatus]
   Genes: HS3ST1

98. (No1) (HMR_7221No1)
   heparan sulfate, precursor 14 [Golgi apparatus] + PAPS [Golgi apparatus] + 0.00053419 prot_Q9Y278 [extracellular] → H+ [Golgi apparatus] + heparan sulfate, precursor 15 [Golgi apparatus] + PAP [Golgi apparatus]
   Genes: HS3ST2

99. (No1) (HMR_7222No1)
   heparan sulfate, precursor 15 [Golgi apparatus] + PAPS [Golgi apparatus] + 0.00053419 prot_O14792 [extracellular] → H+ [Golgi apparatus] + heparan sulfate proteoglycan [Golgi apparatus] + PAP [Golgi apparatus]
   Genes: HS3ST1

100. HMR_10022
   heparan sulfate proteoglycan → 3-beta-D-glucuronosyl-3-beta-D-galactosyl-4-beta-D-galactosyl-O-beta-D-xylosylprotein + heparan sulfate  (Golgi apparatus)

101. (No2) (HMR_7216No2)
   8.8113e-05 prot_P52849 [extracellular] + pmet_HMR_7216 [Golgi apparatus] → 4 acetate [Golgi apparatus] + 4 H+ [Golgi apparatus] + heparan sulfate, precursor 10 [Golgi apparatus] + 4 PAP [Golgi apparatus]
   Genes: NDST2

102. (No2) (HMR_7215No2)
   0.00029869 prot_O43909 [extracellular] + pmet_HMR_7215 [Golgi apparatus] → H+ [Golgi apparatus] + heparan sulfate, precursor 9 [Golgi apparatus] + UDP [Golgi apparatus]
   Genes: EXTL3

103. (No2) (HMR_7213No2)
   0.00029869 prot_O43909 [extracellular] + pmet_HMR_7213 [Golgi apparatus] → H+ [Golgi apparatus] + heparan sulfate, precursor 7 [Golgi apparatus] + UDP [Golgi apparatus]
   Genes: EXTL3

104. (No2) (HMR_7211No2)
   0.00029869 prot_O43909 [extracellular] + pmet_HMR_7211 [Golgi apparatus] → H+ [Golgi apparatus] + heparan sulfate, precursor 5 [Golgi apparatus] + UDP [Golgi apparatus]
   Genes: EXTL3

105. (No2) (HMR_7209No2)
   0.00029869 prot_O43909 [extracellular] + pmet_HMR_7209 [Golgi apparatus] → H+ [Golgi apparatus] + heparan sulfate, precursor 3 [Golgi apparatus] + UDP [Golgi apparatus]
   Genes: EXTL3

106. (No2) (HMR_7207No2)
   pmet_HMR_7207 [Golgi apparatus] + 0.00029869 prot_Q9UBQ6 [extracellular] → H+ [Golgi apparatus] + heparan sulfate, precursor 1 [Golgi apparatus] + UDP [Golgi apparatus]
   Genes: EXTL2